One subsystem of target_model_Cluster23_nrps_ladderane (kaist-sbml/gem), a genome-scale metabolic model of an organism or community that the file does not name: 84 reactions and 149 genes.

- H+ + NADPH + 5-Dehydro-D-gluconate <-> D-Gluconate + NADP+ in the cytoplasm. 5-dehydro-D-gluconate reductase (EC 1.1.1, 1.1.1.69), encoded by SVEN_RS07105 or SVEN_RS04390 or SVEN_RS00305 or SVEN_RS29170 or SVEN_RS26830 or SVEN_RS29680.
- ATP + D-Gluconate -> H+ + ADP + 6-Phospho-D-gluconate in the cytoplasm. gluconokinase (EC 2.7.1.12), encoded by SVEN_RS06250.
- Salicin 6-phosphate + H2O -> D-Glucose 6-phosphate + 2-(Hydroxymethyl)phenol in the cytoplasm. 6-phospho-beta-glucosidase (EC 3.2.1.86), encoded by SVEN_RS31665 or SVEN_RS12040.
- D-Glucose 1-phosphate <-> D-Glucose 6-phosphate in the cytoplasm. phosphoglucomutase (EC 5.4.2.2, 5.4.2.5, 5.4.2.8), encoded by SCO7443.
- D-Glucose 6-phosphate + UDPglucose -> H+ + alpha,alpha'-Trehalose 6-phosphate + UDP in the cytoplasm. alpha,alpha-trehalose-phosphate synthase (UDP-forming) (EC 2.4.1.15), encoded by SVEN_RS20055.
- alpha,alpha'-Trehalose 6-phosphate + H2O -> Trehalose + Phosphate in the cytoplasm. trehalose-phosphatase (EC 3.1.3.12), encoded by SVEN_RS20045.
- Trehalose <-> Maltose in the cytoplasm. maltose trehalose isomerase (EC 5.4.99.16), encoded by SVEN_RS36425 or SVEN_RS09290 or SVEN_RS25285.
- Maltose + Maltotriose -> Maltotetraose + D-Glucose in the cytoplasm. Amylomaltase (maltotriose) (EC 2.4.1.25), encoded by SVEN_RS11995.
- D-Glucose <-> D-Fructose in the cytoplasm. xylose isomerase (EC 5.3.1.5), encoded by SVEN_RS32975.
- Maltose + Maltotetraose -> D-Glucose + Maltopentaose in the cytoplasm. Amylomaltase (maltotetraose) (EC 2.4.1.25), encoded by SVEN_RS11995.
- Maltose + Maltopentaose -> D-Glucose + Maltohexaose in the cytoplasm. Amylomaltase (maltopentaose) (EC 2.4.1.25), encoded by SVEN_RS11995.
- Maltose + Maltohexaose -> D-Glucose + Maltoheptaose in the cytoplasm. Amylomaltase (maltohexaose) (EC 2.4.1.25), encoded by SVEN_RS11995.
- Maltoheptaose + H2O -> D-Glucose + Maltohexaose in the cytoplasm. Maltodextrin glucosidase (maltoheptaose) (EC 3.2.1.20), encoded by SVEN_RS04775 or SVEN_RS32835 or SVEN_RS36425 or SVEN_RS09290 or SVEN_RS25285.
- H2O + Maltohexaose -> D-Glucose + Maltopentaose in the cytoplasm. Maltodextrin glucosidase (maltohexaose) (EC 3.2.1.20), encoded by SVEN_RS04775 or SVEN_RS32835 or SVEN_RS36425 or SVEN_RS09290 or SVEN_RS25285.
- H2O + Maltopentaose -> D-Glucose + Maltotetraose in the cytoplasm. Maltodextrin glucosidase (maltopentaose) (EC 3.2.1.20, 3.2.1.74), encoded by SVEN_RS04775 or SVEN_RS32835 or SVEN_RS36425 or SVEN_RS09290 or SVEN_RS25285.
- H2O + Maltotetraose -> D-Glucose + Maltotriose in the cytoplasm. Maltodextrin glucosidase (maltotetraose), encoded by SVEN_RS04775 or SVEN_RS32835 or SVEN_RS36425 or SVEN_RS09290 or SVEN_RS25285.
- Maltotriose + H2O -> D-Glucose + Maltose in the cytoplasm. Maltodextrin glucosidase (maltotriose) (EC 3.2.1.20), encoded by SVEN_RS04775 or SVEN_RS32835 or SVEN_RS36425 or SVEN_RS09290 or SVEN_RS25285.
- Maltose + H2O -> 2 D-Glucose in the cytoplasm. alpha-glucosidase (EC 3.2.1.20), encoded by SVEN_RS04775 or SVEN_RS32835 or SVEN_RS36425 or SVEN_RS09290 or SVEN_RS25285.
- Phosphate + Maltopentaose <-> Maltotetraose + D-Glucose 1-phosphate in the cytoplasm. Maltodextrin phosphorylase (maltopentaose) (EC 2.4.1.1), encoded by SVEN_RS25325.
- Maltohexaose + Phosphate <-> Maltopentaose + D-Glucose 1-phosphate in the cytoplasm. Maltodextrin phosphorylase (maltohexaose) (EC 2.4.1.1), encoded by SVEN_RS25325.
- Phosphate + Maltoheptaose <-> D-Glucose 1-phosphate + Maltohexaose in the cytoplasm. Maltodextrin phosphorylase (maltoheptaose) (EC 2.4.1.1), encoded by SVEN_RS25325.
- alpha-D-Galactose 1-phosphate + UDPglucose <-> UDPgalactose + D-Glucose 1-phosphate in the cytoplasm. UDPglucose--hexose-1-phosphate uridylyltransferase (EC 2.7.7.12), encoded by SVEN_RS14650.
- UDPglucose <-> UDPgalactose in the cytoplasm. UDPglucose 4-epimerase (EC 5.1.3.2), encoded by SVEN_RS11680 or SVEN_RS14645 or SVEN_RS15760.
- 1,4-alpha-D-glucan -> Maltohexaose in the extracellular. alpha-amylase, encoded by SVEN_RS09275.
- Maltohexaose + H2O -> Maltopentaose + D-Glucose in the extracellular. Maltodextrin glucosidase (maltohexaose), encoded by SVEN_RS34655.
- H2O + Maltopentaose -> Maltotetraose + D-Glucose in the extracellular. Maltodextrin glucosidase (maltopentaose), encoded by SVEN_RS34655.
- Maltotetraose + H2O -> Maltotriose + D-Glucose in the extracellular. Maltodextrin glucosidase (maltotetraose), encoded by SVEN_RS34655.
- H2O + Maltotriose -> Maltose + D-Glucose in the extracellular. Maltodextrin glucosidase (maltotriose) (EC 3.2.1.20), encoded by SVEN_RS34655.
- N-acetylmuramate 6-phosphate + H2O -> D-Lactate + N-Acetyl-D-glucosamine 6-phosphate in the cytoplasm. N-acetylmuramate 6-phosphate hydrolase (EC 4.2.1.126), encoded by SVEN_RS20135.
- H2O + N-Acetyl-D-glucosamine 6-phosphate -> Acetate + D-Glucosamine 6-phosphate in the cytoplasm. N-acetylglucosamine-6-phosphate deacetylase (EC 3.5.1.25), encoded by SVEN_RS20025.
- H2O + D-Glucosamine 6-phosphate -> D-Fructose 6-phosphate + Ammonium in the cytoplasm. glucosamine-6-phosphate deaminase (EC 3.5.99.6), encoded by SVEN_RS24330.
- D-Mannose 6-phosphate <-> D-Fructose 6-phosphate in the cytoplasm. mannose-6-phosphate isomerase (EC 5.3.1.8), encoded by SVEN_RS13670 or SVEN_RS34135.
- H+ + NADH + D-Glyceraldehyde <-> NAD+ + Glycerol in the cytoplasm. alcohol dehydrogenase (glycerol) (EC 1.1.1.21, 1.1.1.72), encoded by SVEN_RS22880 or SVEN_RS33560 or SVEN_RS06235 or SVEN_RS24570.
- H+ + NADPH + D-Glyceraldehyde <-> NADP+ + Glycerol in the cytoplasm. alcohol dehydrogenase (glycerol, NADP) (EC 1.1.1.2, 1.1.1.21, 1.1.1.372), encoded by SVEN_RS22880.
- NAD+ + Glycerol -> NADH + Dihydroxyacetone + H+ in the cytoplasm. Glycerol dehydrogenase (EC 1.1.1.6), encoded by SVEN_RS31910.
- Dihydroxyacetone + ATP -> H+ + ADP + Dihydroxyacetone phosphate in the cytoplasm. dihydroxyacetone kinase (EC 2.7.1.29), encoded by SVEN_RS01915.
- NADP+ + Glycerol 3-phosphate <-> H+ + NADPH + Dihydroxyacetone phosphate in the cytoplasm. glycerol-3-phosphate dehydrogenase (NADP) (EC 1.1.1.94), encoded by SVEN_RS26065.
- D-Tagatose 1,6-biphosphate <-> Dihydroxyacetone phosphate + Glyceraldehyde 3-phosphate in the cytoplasm. Tagatose-bisphosphate aldolase (EC 4.1.2.40), encoded by SCO5848 and SVEN_RS36290.
- ATP + Glycerol -> ADP + Glycerol 3-phosphate + H+ in the cytoplasm. glycerol kinase (EC 2.7.1.30), encoded by SVEN_RS01990 or SVEN_RS06125 or SVEN_RS01990 or SVEN_RS06125.
- Formaldehyde + NAD+ + H2O -> 2 H+ + NADH + Formate in the cytoplasm. aldehyde dehydrogenase (formaldehyde, NAD) (EC 1.2.1.46), encoded by SVEN_RS07180 or SVEN_RS02920.
- NAD+ + Formate -> CO2 + NADH in the cytoplasm. formate dehydrogenase (EC 1.2.1.2), encoded by SVEN_RS08020 or SVEN_RS35095 or SVEN_RS11130 or SVEN_RS15035 or SVEN_RS02905.
- Oxalate + Formyl-CoA <-> Oxalyl-CoA + Formate in the cytoplasm. Formyl-CoA Transferase (EC 2.8.3.16), encoded by SVEN_RS01605 or SVEN_RS06545 or SVEN_RS08275.
- H+ + Oxalyl-CoA -> Formyl-CoA + CO2 in the cytoplasm. Oxalyl-CoA decarboxylase (EC 4.1.1.8), encoded by SVEN_RS25735 or SVEN_RS30170 or SVEN_RS29485 or SVEN_RS33130.
- Phenylacetaldehyde + NAD+ + H2O -> 2 H+ + NADH + Phenylacetic acid in the cytoplasm. aldehyde dehydrogenase (phenylacetaldehyde, NAD), encoded by SVEN_RS26395 or SVEN_RS10005 or SVEN_RS35375 or SVEN_RS05885 or SVEN_RS06470 or SVEN_RS12415 or SVEN_RS22155 or SVEN_RS01540 or SVEN_RS22740 or SVEN_RS00585 or SVEN_RS27650 or SVEN_RS26525 or SVEN_RS00940 or SVEN_RS16190 or SVEN_RS02380 or SVEN_RS33565 or SVEN_RS15285 or SVEN_RS26455.
- CoA + ATP + Phenylacetic acid -> Phenylacetyl-CoA + Diphosphate + AMP in the cytoplasm. phenylacetate-CoA ligase (EC 6.2.1.30), encoded by SVEN_RS01390.
- H+ + NADPH + O2 + Phenylacetyl-CoA -> NADP+ + Ring 1,2-epoxyphenylacetyl-CoA + H2O in the cytoplasm. ring 1,2-phenylacetyl-CoA epoxidase (NADPH), encoded by SVEN_RS17855 and SVEN_RS17860 and SVEN_RS17865 and SVEN_RS17870 and SVEN_RS17875.
- Ring 1,2-epoxyphenylacetyl-CoA <-> 2-oxepin-2(3H)-ylideneacetyl-CoA in the cytoplasm. ring 1,2-epoxyphenylacetyl-CoA isomerase (oxepin-CoA forming), encoded by SVEN_RS21045 or SVEN_RS25380 or SVEN_RS23785.
- 2 H+ + 2 H2O + Allantoate -> (-)-Ureidoglycolate + 2 Ammonium + CO2 in the cytoplasm. allantoate amidohydrolase (EC 3.5.3.9), encoded by SVEN_RS13935.
- Cellobiose + H2O -> 2 D-Glucose in the cytoplasm. b-glucosidase (cellobiose), encoded by SVEN_RS10870 or SVEN_RS33350 or SVEN_RS32650 or SVEN_RS03040 or SVEN_RS34785 or SVEN_RS35500 or SVEN_RS32650 or SVEN_RS03040 or SVEN_RS34785 or SVEN_RS35500 or SVEN_RS10870 or SVEN_RS33350 or SVEN_RS10870 or SVEN_RS33350 or SVEN_RS36385.
- N,N'-diacetylchitobiose + H2O -> 2 N-Acetyl-D-glucosamine in the cytoplasm. diacetylchitobiose hydrolase, encoded by SVEN_RS12540 or SVEN_RS24325 or SVEN_RS12670 or SVEN_RS36455 or SVEN_RS13360.
- ATP + 2-Dehydro-3-deoxy-D-gluconate -> H+ + ADP + 2-Dehydro-3-deoxy-D-gluconate 6-phosphate in the cytoplasm. 2-dehydro-3-deoxygluconokinase (EC 2.7.1.178, 2.7.1.45), encoded by SVEN_RS23175 or SVEN_RS23175.
- ATP + Deoxyribose -> 2-Deoxy-D-ribose 5-phosphate + ADP + H+ in the cytoplasm. Deoxyribokinase (EC 2.7.1.15), encoded by SVEN_RS08270.
- 2-Deoxy-D-ribose 5-phosphate -> Glyceraldehyde 3-phosphate + Acetaldehyde in the cytoplasm. deoxyribose-phosphate aldolase (EC 4.1.2.4), encoded by SVEN_RS22745.
- Acetaldehyde + NAD+ + H2O -> 2 H+ + NADH + Acetate in the cytoplasm. aldehyde dehydrogenase (acetaldehyde, NAD) (EC 1.2.1.3, 1.2.1.5), encoded by SVEN_RS26395 or SVEN_RS10005 or SVEN_RS05885 or SVEN_RS06470 or SVEN_RS12415 or SVEN_RS22155 or SVEN_RS01540 or SVEN_RS22740 or SVEN_RS00585 or SVEN_RS27650 or SVEN_RS26525 or SVEN_RS00940 or SVEN_RS16190 or SVEN_RS02380 or SVEN_RS33565 or SVEN_RS15285 or SVEN_RS26455 or SVEN_RS26395 or SVEN_RS10005 or SVEN_RS35375 or SVEN_RS05885 or SVEN_RS25780 or SVEN_RS06470 or SVEN_RS12415 or SVEN_RS22155 or SVEN_RS01540 or SVEN_RS22740 or SVEN_RS00585 or SVEN_RS27650 or SVEN_RS26525 or SVEN_RS00940 or SVEN_RS16190 or SVEN_RS02380 or SVEN_RS33565 or SVEN_RS15285 or SVEN_RS26455 or SVEN_RS26395 or SVEN_RS10005 or SVEN_RS35375 or SVEN_RS05885 or SVEN_RS06470 or SVEN_RS12415 or SVEN_RS22155 or SVEN_RS01540 or SVEN_RS22740 or SVEN_RS00585 or SVEN_RS27650 or SVEN_RS26525 or SVEN_RS00940 or SVEN_RS16190 or SVEN_RS02380 or SVEN_RS33565 or SVEN_RS15285 or SVEN_RS26455.
- D-tartrate -> Oxaloacetate + H2O in the cytoplasm. D(-)-tartrate dehydratase (EC 4.2.1.81), encoded by SVEN_RS23400.
- D-Fructose 1-phosphate + ATP -> H+ + D-Fructose 1,6-bisphosphate + ADP in the cytoplasm. fructose-1-phosphate kinase (EC 2.7.1.56), encoded by SVEN_RS20020 or SVEN_RS15100.
- D-Galactonate -> H2O + 2-Dehydro-3-deoxy-D-galactonate in the cytoplasm. galactonate dehydratase (EC 4.2.1.140, 4.2.1.6), encoded by SVEN_RS32890.
- D-Glucarate -> 5-Dehydro-4-deoxy-D-glucarate + H2O in the cytoplasm. glucarate dehydratase (EC 4.2.1.40), encoded by SVEN_RS06315 or SVEN_RS00330.
- H+ + 5-Dehydro-4-deoxy-D-glucarate -> CO2 + 2,5-Dioxopentanoate + H2O in the cytoplasm. 5-dehydro-4-deoxyglucarate dehydratase, encoded by SVEN_RS07505 or SVEN_RS00335.
- NAD+ + D-Glyceraldehyde + H2O <-> 2 H+ + NADH + (R)-Glycerate in the cytoplasm. D-Glyceraldehyde dehydrogenase (EC 1.2.1.3), encoded by SVEN_RS26395 or SVEN_RS10005 or SVEN_RS05885 or SVEN_RS06470 or SVEN_RS12415 or SVEN_RS22155 or SVEN_RS01540 or SVEN_RS22740 or SVEN_RS00585 or SVEN_RS27650 or SVEN_RS26525 or SVEN_RS00940 or SVEN_RS16190 or SVEN_RS02380 or SVEN_RS33565 or SVEN_RS15285 or SVEN_RS26455 or SVEN_RS26395 or SVEN_RS10005 or SVEN_RS35375 or SVEN_RS05885 or SVEN_RS25780 or SVEN_RS06470 or SVEN_RS12415 or SVEN_RS22155 or SVEN_RS01540 or SVEN_RS22740 or SVEN_RS00585 or SVEN_RS27650 or SVEN_RS26525 or SVEN_RS00940 or SVEN_RS16190 or SVEN_RS02380 or SVEN_RS33565 or SVEN_RS15285 or SVEN_RS26455 or SVEN_RS26395 or SVEN_RS10005 or SVEN_RS35375 or SVEN_RS05885 or SVEN_RS06470 or SVEN_RS12415 or SVEN_RS22155 or SVEN_RS01540 or SVEN_RS22740 or SVEN_RS00585 or SVEN_RS27650 or SVEN_RS26525 or SVEN_RS00940 or SVEN_RS16190 or SVEN_RS02380 or SVEN_RS33565 or SVEN_RS15285 or SVEN_RS26455.
- H+ + 2-Hydroxy-3-oxopropanoate + NADH <-> NAD+ + (R)-Glycerate in the cytoplasm. tartronate semialdehyde reductase (EC 1.1.1, 1.1.1.60), encoded by SVEN_RS27665 or SVEN_RS30195.
- Glycolate + O2 -> Glyoxylate + Hydrogen peroxide in the cytoplasm. Glycolate oxidase (EC 1.1.3.15), encoded by SVEN_RS13215.
- Menaquinone 9 + Glycolate -> Glyoxylate + Menaquinol 9 in the cytoplasm. Glycolate oxidase, encoded by SVEN_RS13215.
- Hydroxypyruvate <-> 2-Hydroxy-3-oxopropanoate in the cytoplasm. hydroxypyruvate isomerase (EC 5.3.1.22), encoded by SVEN_RS30200.
- Lactose + H2O -> D-Glucose + D-Galactose in the cytoplasm. b-galactosidase (EC 3.2.1.108, 3.2.1.23), encoded by SCO0766 or SCO3479 or SVEN_RS32870 or SVEN_RS32910 or SCO6457 or SVEN_RS32870 or SVEN_RS32910.
- D-Galactose + ATP <-> ADP + H+ + alpha-D-Galactose 1-phosphate in the cytoplasm. galactokinase (EC 2.7.1.6), encoded by SVEN_RS14640.
- NAD+ + L-Lactaldehyde + H2O -> 2 H+ + L-Lactate + NADH in the cytoplasm. lactaldehyde dehydrogenase (EC 1.2.1.22), encoded by SVEN_RS26395 or SVEN_RS10005 or SVEN_RS35375 or SVEN_RS05885 or SVEN_RS06470 or SVEN_RS12415 or SVEN_RS22155 or SVEN_RS01540 or SVEN_RS22740 or SVEN_RS00585 or SVEN_RS27650 or SVEN_RS26525 or SVEN_RS00940 or SVEN_RS16190 or SVEN_RS02380 or SVEN_RS33565 or SVEN_RS15285 or SVEN_RS26455.
- L-Lyxose -> L-Xylulose in the cytoplasm. Lyxose isomerase (EC 5.3.1.-), encoded by SVEN_RS32960.
- Maltoheptaose + H2O -> Maltohexaose + D-Glucose in the extracellular. Maltodextrin glucosidase (maltoheptaose), encoded by SVEN_RS34655.
- 3-oxo-5,6-dehydrosuberyl-CoA + CoA -> 2,3-dehydroadipyl-CoA + Acetyl-CoA in the cytoplasm. 3-oxo-5,6-dehydrosuberyl-CoA thiolase (EC 2.3.1.223), encoded by (SVEN_RS21045 and SVEN_RS25380 and SVEN_RS23785 and SVEN_RS04315 and SVEN_RS28910 and SVEN_RS08175 and SVEN_RS25060 and SVEN_RS34080 and SVEN_RS13995 and SVEN_RS31770 and SVEN_RS10045) or SVEN_RS04315 or SVEN_RS28910 or SVEN_RS08175 or SVEN_RS25060 or SVEN_RS34080 or SVEN_RS13995 or SVEN_RS31770 or SVEN_RS10045 or SVEN_RS04315 or SVEN_RS28910 or SVEN_RS08175 or SVEN_RS25060 or SVEN_RS34080 or SVEN_RS13995 or SVEN_RS31770 or SVEN_RS10045.
- 2,3-dehydroadipyl-CoA + H2O <-> (3S)-3-Hydroxyadipyl-CoA in the cytoplasm. 2,3-dehydroadipyl-CoA hydratase (EC 4.2.1.17), encoded by SVEN_RS05795 or SVEN_RS24990 or SVEN_RS17830 or SVEN_RS31270 or SVEN_RS28905 or SVEN_RS31775.
- NAD+ + (3S)-3-Hydroxyadipyl-CoA <-> H+ + 3-Oxoadipyl-CoA + NADH in the cytoplasm. 3-hydroxyadipyl-CoA dehydrogenase (NAD+) (EC 1.1.1.157, 1.1.1.35), encoded by SVEN_RS05795 or SVEN_RS24990 or SVEN_RS17830 or SVEN_RS31270 or SVEN_RS27625 or SVEN_RS31775 or SVEN_RS05795 or SVEN_RS24990 or SVEN_RS17830 or SVEN_RS31270 or SVEN_RS27625 or SVEN_RS28905 or SVEN_RS31775.
- CoA + 3-Oxoadipyl-CoA -> Succinyl-CoA + Acetyl-CoA in the cytoplasm. 3-oxoadipyl-CoA thiolase (EC 2.3.1.16, 2.3.1.174), encoded by SVEN_RS04315 or SVEN_RS28910 or SVEN_RS08175 or SVEN_RS25060 or SVEN_RS34080 or SVEN_RS13995 or SVEN_RS31770 or SVEN_RS10045 or SVEN_RS04315 or SVEN_RS28910 or SVEN_RS08175 or SVEN_RS25060 or SVEN_RS34080 or SVEN_RS13995 or SVEN_RS31770 or SVEN_RS10045.
- ATP + D-Tagatose 6-phosphate -> H+ + ADP + D-Tagatose 1,6-biphosphate in the cytoplasm. Phosphofructokinase (EC 2.7.1.11, 2.7.1.144, 2.7.1.56), encoded by SVEN_RS25195 or SVEN_RS03980 or SVEN_RS25195 or SVEN_RS03980.
- D-Mannose 1-phosphate <-> D-Mannose 6-phosphate in the cytoplasm. phosphomannomutase (EC 5.4.2.8), encoded by SVEN_RS13685 or SVEN_RS13735 or SVEN_RS04715.
- ATP + D-Ribose -> alpha-D-Ribose 5-phosphate + ADP + H+ in the cytoplasm. ribokinase (EC 2.7.1.15), encoded by SVEN_RS08270.
- ATP + L-Rhamnulose -> ADP + H+ + L-Rhamnulose 1-phosphate in the cytoplasm. rhamnulokinase (EC 2.7.1.5), encoded by SVEN_RS32950.
- H2O + Sucrose -> D-Fructose + D-Glucose in the cytoplasm. sucrose hydrolyzing enzyme (EC 2.4.1.10, 2.4.1.4, 2.4.1.9), encoded by SVEN_RS04775 or SVEN_RS32835 or SVEN_RS36425 or SVEN_RS09290 or SVEN_RS25285.
- 2-Oxoglutarate + O2 + Taurine -> H+ + Sulfite + CO2 + Succinate + Aminoacetaldehyde in the cytoplasm. Taurine dioxygenase (EC 1.14.11.17), encoded by SVEN_RS33475.
- D-Xylose <-> D-Xylulose in the cytoplasm. xylose isomerase (EC 5.3.1.5), encoded by SVEN_RS32975.
- ATP + D-Xylulose -> H+ + ADP + D-Xylulose 5-phosphate in the cytoplasm. xylulokinase (EC 2.7.1.17), encoded by SVEN_RS32980 or SVEN_RS11075.
- Propionate (n-C3:0) + CoA + ATP -> Propanoyl-CoA + AMP + Diphosphate in the cytoplasm. acetyl-CoA synthase (propionate) (EC 6.2.1.17), encoded by SVEN_RS04770 or SVEN_RS28805 or SVEN_RS33545 or SVEN_RS16485.
- Phosphate + Propanoyl-CoA -> CoA + Propanoyl phosphate in the cytoplasm. Phosphate acetyltransferase (EC 2.3.1.222, 2.3.1.8), encoded by SVEN_RS25190.
- ADP + Propanoyl phosphate <-> Propionate (n-C3:0) + ATP in the cytoplasm. Propionate kinase (EC 2.7.2.15), encoded by SVEN_RS25185.

Subsystem: Alternate Carbon Metabolism